modelSCE_PHO (edkerk/pcSecYeastSpecies): Reactions with no subsystem (part 12 of 121)
Organism: Saccharomyces cerevisiae S288C
21266 reactions and 874 genes.

2392. YJL062W_GPI_GPI transfer using sugar and lipid dispatched from misfolded GPI protein_GPIR_complex
   6-O-2-O-alpha-D-mannosyl-(1-2)-{alpha-D-mannosyl-2-O-((2-aminoethyl)phosphoryl)-(1-2)-alpha-D-mannosyl-(1-6)-2-O-((2-aminoethyl)phosphoryl)-alpha-D-mannosyl-(1-4)-alpha-D-glucosaminyl}-O-inositol-P-ceramide C (C26) + YJL062W => H2O + YJL062W_GPI_G6  (endoplasmic reticulum)

2393. YJL062W_GPI_G6_ERNG_NG_OSTC_complex ER N-glycosylation
   4 Glucose(3)Mannose(9)GlucoseNAc(2)-PP-dolichol + YJL062W_GPI_G6 => 4 dolichyl phosphate + YJL062W_GPI_G6_G3M9  (endoplasmic reticulum)

2394. YJL062W_GPI_G6_ERNG_FLI_NG_Cwh41p_complex ER Glycan trimming I
   4 H2O + YJL062W_GPI_G6_G3M9 => 4 D-glucose + YJL062W_GPI_G6_G2M9  (endoplasmic reticulum)

2395. YJL062W_GPI_G6_ERNG_FLII_NG_Rot2p_complex ER Glycan trimming II
   4 H2O + YJL062W_GPI_G6_G2M9 => 4 D-glucose + YJL062W_GPI_G6_G1M9  (endoplasmic reticulum)

2396. YJL062W_GPI_G6_ERNG_FLIII_NG_Rot2p_complex ER Glycan trimming III
   4 H2O + YJL062W_GPI_G6_G1M9 => 4 D-glucose + YJL062W_GPI_G6_M9  (endoplasmic reticulum)

2397. YJL062W_GPI_G6_ERNG_FLIV_NG_Mns1p_complex ER demanosylation I
   4 H2O + YJL062W_GPI_G6_M9 => 4 D-mannose + YJL062W_GPI_G6_M8  (endoplasmic reticulum)

2398. YJL062W_GPI_G6_M8_COPII_GPI_ERGL1C_sec_Sec12p_Sar1p_Sec23p_Sec24p_Emp24p_Erp1p_Erp2p_Erv25p_Bos1p_Bet1p_complex Pre budding complex forming for GPI-anchored proteins
   H2O + GTP + YJL062W_GPI_G6_M8 => H+ + phosphate + GDP + YJL062W_GPI_G6_M8_GPI_G1_COP  (endoplasmic reticulum)

2399. YJL062W GPI G6 M9 ERAD misfold sec Kar2p complex
   21 H2O + 21 ATP + YJL062W_GPI_G6_M9 => 21 H+ + 21 phosphate + 21 ADP + YJL062W_GPI_G6_M9_misf  (endoplasmic reticulum)

2400. YJL062W GPI G6 M9 ERAD2B
   YJL062W_GPI_G6_M9_misf => YJL062W_GPI_G6_M9_misf_G1  (endoplasmic reticulum)

2401. YJL062W_GPI_G6_M9_ER demanosylation_s_ERAD3A_sec_Mns1p_complex
   4 H2O + YJL062W_GPI_G6_M9_misf_G1 => 4 D-mannose + YJL062W_GPI_G6_M9_misf_G2  (endoplasmic reticulum)

2402. YJL062W_GPI_G6_M9_ERNG_FL_NG_Htm1p_Pdi1P complex ER demanosylation
   4 H2O + YJL062W_GPI_G6_M9_misf_G2 => 4 D-mannose + YJL062W_GPI_G6_M9_misf_G3  (endoplasmic reticulum)

2403. YJL062W GPI G6 M9 GPImisfoldII
   H2O + YJL062W_GPI_G6_M9_misf_G3 => 6-O-2-O-alpha-D-mannosyl-(1-2)-{alpha-D-mannosyl-2-O-((2-aminoethyl)phosphoryl)-(1-2)-alpha-D-mannosyl-(1-6)-2-O-((2-aminoethyl)phosphoryl)-alpha-D-mannosyl-(1-4)-alpha-D-glucosaminyl}-O-inositol-P-ceramide C (C26) + YJL062W_GPI_G6_M9_misf_G4  (endoplasmic reticulum)

2404. YJL091C_GPI_GPI transfer using sugar and lipid dispatched from misfolded GPI protein_GPIR_complex
   6-O-2-O-alpha-D-mannosyl-(1-2)-{alpha-D-mannosyl-2-O-((2-aminoethyl)phosphoryl)-(1-2)-alpha-D-mannosyl-(1-6)-2-O-((2-aminoethyl)phosphoryl)-alpha-D-mannosyl-(1-4)-alpha-D-glucosaminyl}-O-inositol-P-ceramide C (C26) + YJL091C => H2O + YJL091C_GPI_G6  (endoplasmic reticulum)

2405. YJL091C GPI G6 ERAD misfold sec Kar2p complex
   12 H2O + 12 ATP + YJL091C_GPI_G6 => 12 H+ + 12 phosphate + 12 ADP + YJL091C_GPI_G6_misf  (endoplasmic reticulum)

2406. YJL091C GPI G6 ERAD2B
   YJL091C_GPI_G6_misf => YJL091C_GPI_G6_misf_G1  (endoplasmic reticulum)

2407. YJL091C_GPI_G6_ER no real function3
   YJL091C_GPI_G6_misf_G1 => YJL091C_GPI_G6_misf_G2  (endoplasmic reticulum)

2408. YJL091C_GPI_G6_ER no real function4
   YJL091C_GPI_G6_misf_G2 => YJL091C_GPI_G6_misf_G3  (endoplasmic reticulum)

2409. YJL091C GPI G6 GPImisfoldII
   H2O + YJL091C_GPI_G6_misf_G3 => 6-O-2-O-alpha-D-mannosyl-(1-2)-{alpha-D-mannosyl-2-O-((2-aminoethyl)phosphoryl)-(1-2)-alpha-D-mannosyl-(1-6)-2-O-((2-aminoethyl)phosphoryl)-alpha-D-mannosyl-(1-4)-alpha-D-glucosaminyl}-O-inositol-P-ceramide C (C26) + YJL091C_GPI_G6_misf_G4  (endoplasmic reticulum)

2410. YJR013W_GPI_GPI transfer using sugar and lipid dispatched from misfolded GPI protein_GPIR_complex
   6-O-2-O-alpha-D-mannosyl-(1-2)-{alpha-D-mannosyl-2-O-((2-aminoethyl)phosphoryl)-(1-2)-alpha-D-mannosyl-(1-6)-2-O-((2-aminoethyl)phosphoryl)-alpha-D-mannosyl-(1-4)-alpha-D-glucosaminyl}-O-inositol-P-ceramide C (C26) + YJR013W => H2O + YJR013W_GPI_G6  (endoplasmic reticulum)

2411. YJR013W GPI G6 ERAD misfold sec Kar2p complex
   10 H2O + 10 ATP + YJR013W_GPI_G6 => 10 H+ + 10 phosphate + 10 ADP + YJR013W_GPI_G6_misf  (endoplasmic reticulum)

2412. YJR013W GPI G6 ERAD2B
   YJR013W_GPI_G6_misf => YJR013W_GPI_G6_misf_G1  (endoplasmic reticulum)

2413. YJR013W_GPI_G6_ER no real function3
   YJR013W_GPI_G6_misf_G1 => YJR013W_GPI_G6_misf_G2  (endoplasmic reticulum)

2414. YJR013W_GPI_G6_ER no real function4
   YJR013W_GPI_G6_misf_G2 => YJR013W_GPI_G6_misf_G3  (endoplasmic reticulum)

2415. YJR013W GPI G6 GPImisfoldII
   H2O + YJR013W_GPI_G6_misf_G3 => 6-O-2-O-alpha-D-mannosyl-(1-2)-{alpha-D-mannosyl-2-O-((2-aminoethyl)phosphoryl)-(1-2)-alpha-D-mannosyl-(1-6)-2-O-((2-aminoethyl)phosphoryl)-alpha-D-mannosyl-(1-4)-alpha-D-glucosaminyl}-O-inositol-P-ceramide C (C26) + YJR013W_GPI_G6_misf_G4  (endoplasmic reticulum)

2416. YKL165C_GPI_GPI transfer using sugar and lipid dispatched from misfolded GPI protein_GPIR_complex
   6-O-2-O-alpha-D-mannosyl-(1-2)-{alpha-D-mannosyl-2-O-((2-aminoethyl)phosphoryl)-(1-2)-alpha-D-mannosyl-(1-6)-2-O-((2-aminoethyl)phosphoryl)-alpha-D-mannosyl-(1-4)-alpha-D-glucosaminyl}-O-inositol-P-ceramide C (C26) + YKL165C => H2O + YKL165C_GPI_G6  (endoplasmic reticulum)

2417. YKL165C_GPI_G6_ERNG_NG_OSTC_complex ER N-glycosylation
   6 Glucose(3)Mannose(9)GlucoseNAc(2)-PP-dolichol + YKL165C_GPI_G6 => 6 dolichyl phosphate + YKL165C_GPI_G6_G3M9  (endoplasmic reticulum)

2418. YKL165C_GPI_G6_ERNG_FLI_NG_Cwh41p_complex ER Glycan trimming I
   6 H2O + YKL165C_GPI_G6_G3M9 => 6 D-glucose + YKL165C_GPI_G6_G2M9  (endoplasmic reticulum)

2419. YKL165C_GPI_G6_ERNG_FLII_NG_Rot2p_complex ER Glycan trimming II
   6 H2O + YKL165C_GPI_G6_G2M9 => 6 D-glucose + YKL165C_GPI_G6_G1M9  (endoplasmic reticulum)

2420. YKL165C_GPI_G6_ERNG_FLIII_NG_Rot2p_complex ER Glycan trimming III
   6 H2O + YKL165C_GPI_G6_G1M9 => 6 D-glucose + YKL165C_GPI_G6_M9  (endoplasmic reticulum)

2421. YKL165C_GPI_G6_ERNG_FLIV_NG_Mns1p_complex ER demanosylation I
   6 H2O + YKL165C_GPI_G6_M9 => 6 D-mannose + YKL165C_GPI_G6_M8  (endoplasmic reticulum)

2422. YKL165C_GPI_G6_M8_COPII_GPI_ERGL1C_sec_Sec12p_Sar1p_Sec23p_Sec24p_Emp24p_Erp1p_Erp2p_Erv25p_Bos1p_Bet1p_complex Pre budding complex forming for GPI-anchored proteins
   H2O + GTP + YKL165C_GPI_G6_M8 => H+ + phosphate + GDP + YKL165C_GPI_G6_M8_GPI_G1_COP  (endoplasmic reticulum)

2423. YKL165C GPI G6 M9 ERAD misfold sec Kar2p complex
   23 H2O + 23 ATP + YKL165C_GPI_G6_M9 => 23 H+ + 23 phosphate + 23 ADP + YKL165C_GPI_G6_M9_misf  (endoplasmic reticulum)

2424. YKL165C GPI G6 M9 ERAD2B
   YKL165C_GPI_G6_M9_misf => YKL165C_GPI_G6_M9_misf_G1  (endoplasmic reticulum)

2425. YKL165C_GPI_G6_M9_ER demanosylation_s_ERAD3A_sec_Mns1p_complex
   6 H2O + YKL165C_GPI_G6_M9_misf_G1 => 6 D-mannose + YKL165C_GPI_G6_M9_misf_G2  (endoplasmic reticulum)

2426. YKL165C_GPI_G6_M9_ERNG_FL_NG_Htm1p_Pdi1P complex ER demanosylation
   6 H2O + YKL165C_GPI_G6_M9_misf_G2 => 6 D-mannose + YKL165C_GPI_G6_M9_misf_G3  (endoplasmic reticulum)

2427. YKL165C GPI G6 M9 GPImisfoldII
   H2O + YKL165C_GPI_G6_M9_misf_G3 => 6-O-2-O-alpha-D-mannosyl-(1-2)-{alpha-D-mannosyl-2-O-((2-aminoethyl)phosphoryl)-(1-2)-alpha-D-mannosyl-(1-6)-2-O-((2-aminoethyl)phosphoryl)-alpha-D-mannosyl-(1-4)-alpha-D-glucosaminyl}-O-inositol-P-ceramide C (C26) + YKL165C_GPI_G6_M9_misf_G4  (endoplasmic reticulum)

2428. YLL031C_GPI_GPI transfer using sugar and lipid dispatched from misfolded GPI protein_GPIR_complex
   6-O-2-O-alpha-D-mannosyl-(1-2)-{alpha-D-mannosyl-2-O-((2-aminoethyl)phosphoryl)-(1-2)-alpha-D-mannosyl-(1-6)-2-O-((2-aminoethyl)phosphoryl)-alpha-D-mannosyl-(1-4)-alpha-D-glucosaminyl}-O-inositol-P-ceramide C (C26) + YLL031C => H2O + YLL031C_GPI_G6  (endoplasmic reticulum)

2429. YLL031C_GPI_G6_ERNG_NG_OSTC_complex ER N-glycosylation
   10 Glucose(3)Mannose(9)GlucoseNAc(2)-PP-dolichol + YLL031C_GPI_G6 => 10 dolichyl phosphate + YLL031C_GPI_G6_G3M9  (endoplasmic reticulum)

2430. YLL031C_GPI_G6_ERNG_FLI_NG_Cwh41p_complex ER Glycan trimming I
   10 H2O + YLL031C_GPI_G6_G3M9 => 10 D-glucose + YLL031C_GPI_G6_G2M9  (endoplasmic reticulum)

2431. YLL031C_GPI_G6_ERNG_FLII_NG_Rot2p_complex ER Glycan trimming II
   10 H2O + YLL031C_GPI_G6_G2M9 => 10 D-glucose + YLL031C_GPI_G6_G1M9  (endoplasmic reticulum)

2432. YLL031C_GPI_G6_ERNG_FLIII_NG_Rot2p_complex ER Glycan trimming III
   10 H2O + YLL031C_GPI_G6_G1M9 => 10 D-glucose + YLL031C_GPI_G6_M9  (endoplasmic reticulum)

2433. YLL031C_GPI_G6_ERNG_FLIV_NG_Mns1p_complex ER demanosylation I
   10 H2O + YLL031C_GPI_G6_M9 => 10 D-mannose + YLL031C_GPI_G6_M8  (endoplasmic reticulum)

2434. YLL031C_GPI_G6_M8_COPII_GPI_ERGL1C_sec_Sec12p_Sar1p_Sec23p_Sec24p_Emp24p_Erp1p_Erp2p_Erv25p_Bos1p_Bet1p_complex Pre budding complex forming for GPI-anchored proteins
   H2O + GTP + YLL031C_GPI_G6_M8 => H+ + phosphate + GDP + YLL031C_GPI_G6_M8_GPI_G1_COP  (endoplasmic reticulum)

2435. YLL031C GPI G6 M9 ERAD misfold sec Kar2p complex
   25 H2O + 25 ATP + YLL031C_GPI_G6_M9 => 25 H+ + 25 phosphate + 25 ADP + YLL031C_GPI_G6_M9_misf  (endoplasmic reticulum)

2436. YLL031C GPI G6 M9 ERAD2B
   YLL031C_GPI_G6_M9_misf => YLL031C_GPI_G6_M9_misf_G1  (endoplasmic reticulum)

2437. YLL031C_GPI_G6_M9_ER demanosylation_s_ERAD3A_sec_Mns1p_complex
   10 H2O + YLL031C_GPI_G6_M9_misf_G1 => 10 D-mannose + YLL031C_GPI_G6_M9_misf_G2  (endoplasmic reticulum)

2438. YLL031C_GPI_G6_M9_ERNG_FL_NG_Htm1p_Pdi1P complex ER demanosylation
   10 H2O + YLL031C_GPI_G6_M9_misf_G2 => 10 D-mannose + YLL031C_GPI_G6_M9_misf_G3  (endoplasmic reticulum)

2439. YLL031C GPI G6 M9 GPImisfoldII
   H2O + YLL031C_GPI_G6_M9_misf_G3 => 6-O-2-O-alpha-D-mannosyl-(1-2)-{alpha-D-mannosyl-2-O-((2-aminoethyl)phosphoryl)-(1-2)-alpha-D-mannosyl-(1-6)-2-O-((2-aminoethyl)phosphoryl)-alpha-D-mannosyl-(1-4)-alpha-D-glucosaminyl}-O-inositol-P-ceramide C (C26) + YLL031C_GPI_G6_M9_misf_G4  (endoplasmic reticulum)

2440. YMR006C_GPI_GPI transfer using sugar and lipid dispatched from misfolded GPI protein_GPIR_complex
   6-O-2-O-alpha-D-mannosyl-(1-2)-{alpha-D-mannosyl-2-O-((2-aminoethyl)phosphoryl)-(1-2)-alpha-D-mannosyl-(1-6)-2-O-((2-aminoethyl)phosphoryl)-alpha-D-mannosyl-(1-4)-alpha-D-glucosaminyl}-O-inositol-P-ceramide C (C26) + YMR006C => H2O + YMR006C_GPI_G6  (endoplasmic reticulum)

2441. YMR006C_GPI_G6_ERNG_NG_OSTC_complex ER N-glycosylation
   25 Glucose(3)Mannose(9)GlucoseNAc(2)-PP-dolichol + YMR006C_GPI_G6 => 25 dolichyl phosphate + YMR006C_GPI_G6_G3M9  (endoplasmic reticulum)

2442. YMR006C_GPI_G6_ERNG_FLI_NG_Cwh41p_complex ER Glycan trimming I
   25 H2O + YMR006C_GPI_G6_G3M9 => 25 D-glucose + YMR006C_GPI_G6_G2M9  (endoplasmic reticulum)

2443. YMR006C_GPI_G6_ERNG_FLII_NG_Rot2p_complex ER Glycan trimming II
   25 H2O + YMR006C_GPI_G6_G2M9 => 25 D-glucose + YMR006C_GPI_G6_G1M9  (endoplasmic reticulum)

2444. YMR006C_GPI_G6_ERNG_FLIII_NG_Rot2p_complex ER Glycan trimming III
   25 H2O + YMR006C_GPI_G6_G1M9 => 25 D-glucose + YMR006C_GPI_G6_M9  (endoplasmic reticulum)

2445. YMR006C_GPI_G6_ERNG_FLIV_NG_Mns1p_complex ER demanosylation I
   25 H2O + YMR006C_GPI_G6_M9 => 25 D-mannose + YMR006C_GPI_G6_M8  (endoplasmic reticulum)

2446. YMR006C_GPI_G6_M8_COPII_GPI_ERGL1C_sec_Sec12p_Sar1p_Sec23p_Sec24p_Emp24p_Erp1p_Erp2p_Erv25p_Bos1p_Bet1p_complex Pre budding complex forming for GPI-anchored proteins
   H2O + GTP + YMR006C_GPI_G6_M8 => H+ + phosphate + GDP + YMR006C_GPI_G6_M8_GPI_G1_COP  (endoplasmic reticulum)

2447. YMR006C GPI G6 M9 ERAD misfold sec Kar2p complex
   18 H2O + 18 ATP + YMR006C_GPI_G6_M9 => 18 H+ + 18 phosphate + 18 ADP + YMR006C_GPI_G6_M9_misf  (endoplasmic reticulum)

2448. YMR006C GPI G6 M9 ERAD2B
   YMR006C_GPI_G6_M9_misf => YMR006C_GPI_G6_M9_misf_G1  (endoplasmic reticulum)

2449. YMR006C_GPI_G6_M9_ER demanosylation_s_ERAD3A_sec_Mns1p_complex
   25 H2O + YMR006C_GPI_G6_M9_misf_G1 => 25 D-mannose + YMR006C_GPI_G6_M9_misf_G2  (endoplasmic reticulum)

2450. YMR006C_GPI_G6_M9_ERNG_FL_NG_Htm1p_Pdi1P complex ER demanosylation
   25 H2O + YMR006C_GPI_G6_M9_misf_G2 => 25 D-mannose + YMR006C_GPI_G6_M9_misf_G3  (endoplasmic reticulum)

2451. YMR006C GPI G6 M9 GPImisfoldII
   H2O + YMR006C_GPI_G6_M9_misf_G3 => 6-O-2-O-alpha-D-mannosyl-(1-2)-{alpha-D-mannosyl-2-O-((2-aminoethyl)phosphoryl)-(1-2)-alpha-D-mannosyl-(1-6)-2-O-((2-aminoethyl)phosphoryl)-alpha-D-mannosyl-(1-4)-alpha-D-glucosaminyl}-O-inositol-P-ceramide C (C26) + YMR006C_GPI_G6_M9_misf_G4  (endoplasmic reticulum)

2452. YMR008C_GPI_GPI transfer using sugar and lipid dispatched from misfolded GPI protein_GPIR_complex
   6-O-2-O-alpha-D-mannosyl-(1-2)-{alpha-D-mannosyl-2-O-((2-aminoethyl)phosphoryl)-(1-2)-alpha-D-mannosyl-(1-6)-2-O-((2-aminoethyl)phosphoryl)-alpha-D-mannosyl-(1-4)-alpha-D-glucosaminyl}-O-inositol-P-ceramide C (C26) + YMR008C => H2O + YMR008C_GPI_G6  (endoplasmic reticulum)

2453. YMR008C_GPI_G6_ERNG_NG_OSTC_complex ER N-glycosylation
   19 Glucose(3)Mannose(9)GlucoseNAc(2)-PP-dolichol + YMR008C_GPI_G6 => 19 dolichyl phosphate + YMR008C_GPI_G6_G3M9  (endoplasmic reticulum)

2454. YMR008C_GPI_G6_ERNG_FLI_NG_Cwh41p_complex ER Glycan trimming I
   19 H2O + YMR008C_GPI_G6_G3M9 => 19 D-glucose + YMR008C_GPI_G6_G2M9  (endoplasmic reticulum)

2455. YMR008C_GPI_G6_ERNG_FLII_NG_Rot2p_complex ER Glycan trimming II
   19 H2O + YMR008C_GPI_G6_G2M9 => 19 D-glucose + YMR008C_GPI_G6_G1M9  (endoplasmic reticulum)

2456. YMR008C_GPI_G6_ERNG_FLIII_NG_Rot2p_complex ER Glycan trimming III
   19 H2O + YMR008C_GPI_G6_G1M9 => 19 D-glucose + YMR008C_GPI_G6_M9  (endoplasmic reticulum)

2457. YMR008C_GPI_G6_ERNG_FLIV_NG_Mns1p_complex ER demanosylation I
   19 H2O + YMR008C_GPI_G6_M9 => 19 D-mannose + YMR008C_GPI_G6_M8  (endoplasmic reticulum)

2458. YMR008C_GPI_G6_M8_COPII_GPI_ERGL1C_sec_Sec12p_Sar1p_Sec23p_Sec24p_Emp24p_Erp1p_Erp2p_Erv25p_Bos1p_Bet1p_complex Pre budding complex forming for GPI-anchored proteins
   H2O + GTP + YMR008C_GPI_G6_M8 => H+ + phosphate + GDP + YMR008C_GPI_G6_M8_GPI_G1_COP  (endoplasmic reticulum)

2459. YMR008C GPI G6 M9 ERAD misfold sec Kar2p complex
   17 H2O + 17 ATP + YMR008C_GPI_G6_M9 => 17 H+ + 17 phosphate + 17 ADP + YMR008C_GPI_G6_M9_misf  (endoplasmic reticulum)

2460. YMR008C GPI G6 M9 ERAD2B
   YMR008C_GPI_G6_M9_misf => YMR008C_GPI_G6_M9_misf_G1  (endoplasmic reticulum)

2461. YMR008C_GPI_G6_M9_ER demanosylation_s_ERAD3A_sec_Mns1p_complex
   19 H2O + YMR008C_GPI_G6_M9_misf_G1 => 19 D-mannose + YMR008C_GPI_G6_M9_misf_G2  (endoplasmic reticulum)

2462. YMR008C_GPI_G6_M9_ERNG_FL_NG_Htm1p_Pdi1P complex ER demanosylation
   19 H2O + YMR008C_GPI_G6_M9_misf_G2 => 19 D-mannose + YMR008C_GPI_G6_M9_misf_G3  (endoplasmic reticulum)

2463. YMR008C GPI G6 M9 GPImisfoldII
   H2O + YMR008C_GPI_G6_M9_misf_G3 => 6-O-2-O-alpha-D-mannosyl-(1-2)-{alpha-D-mannosyl-2-O-((2-aminoethyl)phosphoryl)-(1-2)-alpha-D-mannosyl-(1-6)-2-O-((2-aminoethyl)phosphoryl)-alpha-D-mannosyl-(1-4)-alpha-D-glucosaminyl}-O-inositol-P-ceramide C (C26) + YMR008C_GPI_G6_M9_misf_G4  (endoplasmic reticulum)

2464. YNL038W_GPI_GPI transfer using sugar and lipid dispatched from misfolded GPI protein_GPIR_complex
   6-O-2-O-alpha-D-mannosyl-(1-2)-{alpha-D-mannosyl-2-O-((2-aminoethyl)phosphoryl)-(1-2)-alpha-D-mannosyl-(1-6)-2-O-((2-aminoethyl)phosphoryl)-alpha-D-mannosyl-(1-4)-alpha-D-glucosaminyl}-O-inositol-P-ceramide C (C26) + YNL038W => H2O + YNL038W_GPI_G6  (endoplasmic reticulum)

2465. YNL038W GPI G6 ERAD misfold sec Kar2p complex
   6 H2O + 6 ATP + YNL038W_GPI_G6 => 6 H+ + 6 phosphate + 6 ADP + YNL038W_GPI_G6_misf  (endoplasmic reticulum)

2466. YNL038W GPI G6 ERAD2B
   YNL038W_GPI_G6_misf => YNL038W_GPI_G6_misf_G1  (endoplasmic reticulum)

2467. YNL038W_GPI_G6_ER no real function3
   YNL038W_GPI_G6_misf_G1 => YNL038W_GPI_G6_misf_G2  (endoplasmic reticulum)

2468. YNL038W_GPI_G6_ER no real function4
   YNL038W_GPI_G6_misf_G2 => YNL038W_GPI_G6_misf_G3  (endoplasmic reticulum)

2469. YNL038W GPI G6 GPImisfoldII
   H2O + YNL038W_GPI_G6_misf_G3 => 6-O-2-O-alpha-D-mannosyl-(1-2)-{alpha-D-mannosyl-2-O-((2-aminoethyl)phosphoryl)-(1-2)-alpha-D-mannosyl-(1-6)-2-O-((2-aminoethyl)phosphoryl)-alpha-D-mannosyl-(1-4)-alpha-D-glucosaminyl}-O-inositol-P-ceramide C (C26) + YNL038W_GPI_G6_misf_G4  (endoplasmic reticulum)

2470. YOL011W_GPI_GPI transfer using sugar and lipid dispatched from misfolded GPI protein_GPIR_complex
   6-O-2-O-alpha-D-mannosyl-(1-2)-{alpha-D-mannosyl-2-O-((2-aminoethyl)phosphoryl)-(1-2)-alpha-D-mannosyl-(1-6)-2-O-((2-aminoethyl)phosphoryl)-alpha-D-mannosyl-(1-4)-alpha-D-glucosaminyl}-O-inositol-P-ceramide C (C26) + YOL011W => H2O + YOL011W_GPI_G6  (endoplasmic reticulum)

2471. YOL011W_GPI_G6_ERNG_NG_OSTC_complex ER N-glycosylation
   14 Glucose(3)Mannose(9)GlucoseNAc(2)-PP-dolichol + YOL011W_GPI_G6 => 14 dolichyl phosphate + YOL011W_GPI_G6_G3M9  (endoplasmic reticulum)

2472. YOL011W_GPI_G6_ERNG_FLI_NG_Cwh41p_complex ER Glycan trimming I
   14 H2O + YOL011W_GPI_G6_G3M9 => 14 D-glucose + YOL011W_GPI_G6_G2M9  (endoplasmic reticulum)

2473. YOL011W_GPI_G6_ERNG_FLII_NG_Rot2p_complex ER Glycan trimming II
   14 H2O + YOL011W_GPI_G6_G2M9 => 14 D-glucose + YOL011W_GPI_G6_G1M9  (endoplasmic reticulum)

2474. YOL011W_GPI_G6_ERNG_FLIII_NG_Rot2p_complex ER Glycan trimming III
   14 H2O + YOL011W_GPI_G6_G1M9 => 14 D-glucose + YOL011W_GPI_G6_M9  (endoplasmic reticulum)

2475. YOL011W_GPI_G6_ERNG_FLIV_NG_Mns1p_complex ER demanosylation I
   14 H2O + YOL011W_GPI_G6_M9 => 14 D-mannose + YOL011W_GPI_G6_M8  (endoplasmic reticulum)

2476. YOL011W_GPI_G6_M8_COPII_GPI_ERGL1C_sec_Sec12p_Sar1p_Sec23p_Sec24p_Emp24p_Erp1p_Erp2p_Erv25p_Bos1p_Bet1p_complex Pre budding complex forming for GPI-anchored proteins
   H2O + GTP + YOL011W_GPI_G6_M8 => H+ + phosphate + GDP + YOL011W_GPI_G6_M8_GPI_G1_COP  (endoplasmic reticulum)

2477. YOL011W GPI G6 M9 ERAD misfold sec Kar2p complex
   17 H2O + 17 ATP + YOL011W_GPI_G6_M9 => 17 H+ + 17 phosphate + 17 ADP + YOL011W_GPI_G6_M9_misf  (endoplasmic reticulum)

2478. YOL011W GPI G6 M9 ERAD2B
   YOL011W_GPI_G6_M9_misf => YOL011W_GPI_G6_M9_misf_G1  (endoplasmic reticulum)

2479. YOL011W_GPI_G6_M9_ER demanosylation_s_ERAD3A_sec_Mns1p_complex
   14 H2O + YOL011W_GPI_G6_M9_misf_G1 => 14 D-mannose + YOL011W_GPI_G6_M9_misf_G2  (endoplasmic reticulum)

2480. YOL011W_GPI_G6_M9_ERNG_FL_NG_Htm1p_Pdi1P complex ER demanosylation
   14 H2O + YOL011W_GPI_G6_M9_misf_G2 => 14 D-mannose + YOL011W_GPI_G6_M9_misf_G3  (endoplasmic reticulum)

2481. YOL011W GPI G6 M9 GPImisfoldII
   H2O + YOL011W_GPI_G6_M9_misf_G3 => 6-O-2-O-alpha-D-mannosyl-(1-2)-{alpha-D-mannosyl-2-O-((2-aminoethyl)phosphoryl)-(1-2)-alpha-D-mannosyl-(1-6)-2-O-((2-aminoethyl)phosphoryl)-alpha-D-mannosyl-(1-4)-alpha-D-glucosaminyl}-O-inositol-P-ceramide C (C26) + YOL011W_GPI_G6_M9_misf_G4  (endoplasmic reticulum)

2482. YOR149C_GPI_GPI transfer using sugar and lipid dispatched from misfolded GPI protein_GPIR_complex
   6-O-2-O-alpha-D-mannosyl-(1-2)-{alpha-D-mannosyl-2-O-((2-aminoethyl)phosphoryl)-(1-2)-alpha-D-mannosyl-(1-6)-2-O-((2-aminoethyl)phosphoryl)-alpha-D-mannosyl-(1-4)-alpha-D-glucosaminyl}-O-inositol-P-ceramide C (C26) + YOR149C => H2O + YOR149C_GPI_G6  (endoplasmic reticulum)

2483. YOR149C_GPI_G6_ERNG_NG_OSTC_complex ER N-glycosylation
   2 Glucose(3)Mannose(9)GlucoseNAc(2)-PP-dolichol + YOR149C_GPI_G6 => 2 dolichyl phosphate + YOR149C_GPI_G6_G3M9  (endoplasmic reticulum)

2484. YOR149C_GPI_G6_ERNG_FLI_NG_Cwh41p_complex ER Glycan trimming I
   2 H2O + YOR149C_GPI_G6_G3M9 => 2 D-glucose + YOR149C_GPI_G6_G2M9  (endoplasmic reticulum)

2485. YOR149C_GPI_G6_ERNG_FLII_NG_Rot2p_complex ER Glycan trimming II
   2 H2O + YOR149C_GPI_G6_G2M9 => 2 D-glucose + YOR149C_GPI_G6_G1M9  (endoplasmic reticulum)

2486. YOR149C_GPI_G6_ERNG_FLIII_NG_Rot2p_complex ER Glycan trimming III
   2 H2O + YOR149C_GPI_G6_G1M9 => 2 D-glucose + YOR149C_GPI_G6_M9  (endoplasmic reticulum)

2487. YOR149C_GPI_G6_ERNG_FLIV_NG_Mns1p_complex ER demanosylation I
   2 H2O + YOR149C_GPI_G6_M9 => 2 D-mannose + YOR149C_GPI_G6_M8  (endoplasmic reticulum)

2488. YOR149C_GPI_G6_M8_COPII_GPI_ERGL1C_sec_Sec12p_Sar1p_Sec23p_Sec24p_Emp24p_Erp1p_Erp2p_Erv25p_Bos1p_Bet1p_complex Pre budding complex forming for GPI-anchored proteins
   H2O + GTP + YOR149C_GPI_G6_M8 => H+ + phosphate + GDP + YOR149C_GPI_G6_M8_GPI_G1_COP  (endoplasmic reticulum)

2489. YOR149C GPI G6 M9 ERAD misfold sec Kar2p complex
   13 H2O + 13 ATP + YOR149C_GPI_G6_M9 => 13 H+ + 13 phosphate + 13 ADP + YOR149C_GPI_G6_M9_misf  (endoplasmic reticulum)

2490. YOR149C GPI G6 M9 ERAD2B
   YOR149C_GPI_G6_M9_misf => YOR149C_GPI_G6_M9_misf_G1  (endoplasmic reticulum)

2491. YOR149C_GPI_G6_M9_ER demanosylation_s_ERAD3A_sec_Mns1p_complex
   2 H2O + YOR149C_GPI_G6_M9_misf_G1 => 2 D-mannose + YOR149C_GPI_G6_M9_misf_G2  (endoplasmic reticulum)

2492. YOR149C_GPI_G6_M9_ERNG_FL_NG_Htm1p_Pdi1P complex ER demanosylation
   2 H2O + YOR149C_GPI_G6_M9_misf_G2 => 2 D-mannose + YOR149C_GPI_G6_M9_misf_G3  (endoplasmic reticulum)

2493. YOR149C GPI G6 M9 GPImisfoldII
   H2O + YOR149C_GPI_G6_M9_misf_G3 => 6-O-2-O-alpha-D-mannosyl-(1-2)-{alpha-D-mannosyl-2-O-((2-aminoethyl)phosphoryl)-(1-2)-alpha-D-mannosyl-(1-6)-2-O-((2-aminoethyl)phosphoryl)-alpha-D-mannosyl-(1-4)-alpha-D-glucosaminyl}-O-inositol-P-ceramide C (C26) + YOR149C_GPI_G6_M9_misf_G4  (endoplasmic reticulum)

2494. YPL076W_GPI_GPI transfer using sugar and lipid dispatched from misfolded GPI protein_GPIR_complex
   6-O-2-O-alpha-D-mannosyl-(1-2)-{alpha-D-mannosyl-2-O-((2-aminoethyl)phosphoryl)-(1-2)-alpha-D-mannosyl-(1-6)-2-O-((2-aminoethyl)phosphoryl)-alpha-D-mannosyl-(1-4)-alpha-D-glucosaminyl}-O-inositol-P-ceramide C (C26) + YPL076W => H2O + YPL076W_GPI_G6  (endoplasmic reticulum)

2495. YPL076W GPI G6 ERAD misfold sec Kar2p complex
   7 H2O + 7 ATP + YPL076W_GPI_G6 => 7 H+ + 7 phosphate + 7 ADP + YPL076W_GPI_G6_misf  (endoplasmic reticulum)

2496. YPL076W GPI G6 ERAD2B
   YPL076W_GPI_G6_misf => YPL076W_GPI_G6_misf_G1  (endoplasmic reticulum)

2497. YPL076W_GPI_G6_ER no real function3
   YPL076W_GPI_G6_misf_G1 => YPL076W_GPI_G6_misf_G2  (endoplasmic reticulum)

2498. YPL076W_GPI_G6_ER no real function4
   YPL076W_GPI_G6_misf_G2 => YPL076W_GPI_G6_misf_G3  (endoplasmic reticulum)

2499. YPL076W GPI G6 GPImisfoldII
   H2O + YPL076W_GPI_G6_misf_G3 => 6-O-2-O-alpha-D-mannosyl-(1-2)-{alpha-D-mannosyl-2-O-((2-aminoethyl)phosphoryl)-(1-2)-alpha-D-mannosyl-(1-6)-2-O-((2-aminoethyl)phosphoryl)-alpha-D-mannosyl-(1-4)-alpha-D-glucosaminyl}-O-inositol-P-ceramide C (C26) + YPL076W_GPI_G6_misf_G4  (endoplasmic reticulum)

2500. YPL175W_GPI_GPI transfer using sugar and lipid dispatched from misfolded GPI protein_GPIR_complex
   6-O-2-O-alpha-D-mannosyl-(1-2)-{alpha-D-mannosyl-2-O-((2-aminoethyl)phosphoryl)-(1-2)-alpha-D-mannosyl-(1-6)-2-O-((2-aminoethyl)phosphoryl)-alpha-D-mannosyl-(1-4)-alpha-D-glucosaminyl}-O-inositol-P-ceramide C (C26) + YPL175W => H2O + YPL175W_GPI_G6  (endoplasmic reticulum)

2501. YPL175W GPI G6 ERAD misfold sec Kar2p complex
   11 H2O + 11 ATP + YPL175W_GPI_G6 => 11 H+ + 11 phosphate + 11 ADP + YPL175W_GPI_G6_misf  (endoplasmic reticulum)

2502. YPL175W GPI G6 ERAD2B
   YPL175W_GPI_G6_misf => YPL175W_GPI_G6_misf_G1  (endoplasmic reticulum)

2503. YPL175W_GPI_G6_ER no real function3
   YPL175W_GPI_G6_misf_G1 => YPL175W_GPI_G6_misf_G2  (endoplasmic reticulum)

2504. YPL175W_GPI_G6_ER no real function4
   YPL175W_GPI_G6_misf_G2 => YPL175W_GPI_G6_misf_G3  (endoplasmic reticulum)

2505. YPL175W GPI G6 GPImisfoldII
   H2O + YPL175W_GPI_G6_misf_G3 => 6-O-2-O-alpha-D-mannosyl-(1-2)-{alpha-D-mannosyl-2-O-((2-aminoethyl)phosphoryl)-(1-2)-alpha-D-mannosyl-(1-6)-2-O-((2-aminoethyl)phosphoryl)-alpha-D-mannosyl-(1-4)-alpha-D-glucosaminyl}-O-inositol-P-ceramide C (C26) + YPL175W_GPI_G6_misf_G4  (endoplasmic reticulum)

2506. YCR017C_GPI_GPI transfer using sugar and lipid dispatched from misfolded GPI protein_GPIR_complex
   6-O-2-O-alpha-D-mannosyl-(1-2)-{alpha-D-mannosyl-2-O-((2-aminoethyl)phosphoryl)-(1-2)-alpha-D-mannosyl-(1-6)-2-O-((2-aminoethyl)phosphoryl)-alpha-D-mannosyl-(1-4)-alpha-D-glucosaminyl}-O-inositol-P-ceramide C (C26) + YCR017C => H2O + YCR017C_GPI_G6  (endoplasmic reticulum)

2507. YCR017C_GPI_G6_ERNG_NG_OSTC_complex ER N-glycosylation
   5 Glucose(3)Mannose(9)GlucoseNAc(2)-PP-dolichol + YCR017C_GPI_G6 => 5 dolichyl phosphate + YCR017C_GPI_G6_G3M9  (endoplasmic reticulum)

2508. YCR017C_GPI_G6_ERNG_FLI_NG_Cwh41p_complex ER Glycan trimming I
   5 H2O + YCR017C_GPI_G6_G3M9 => 5 D-glucose + YCR017C_GPI_G6_G2M9  (endoplasmic reticulum)

2509. YCR017C_GPI_G6_ERNG_FLII_NG_Rot2p_complex ER Glycan trimming II
   5 H2O + YCR017C_GPI_G6_G2M9 => 5 D-glucose + YCR017C_GPI_G6_G1M9  (endoplasmic reticulum)

2510. YCR017C_GPI_G6_ERNG_FLIII_NG_Rot2p_complex ER Glycan trimming III
   5 H2O + YCR017C_GPI_G6_G1M9 => 5 D-glucose + YCR017C_GPI_G6_M9  (endoplasmic reticulum)

2511. YCR017C_GPI_G6_ERNG_FLIV_NG_Mns1p_complex ER demanosylation I
   5 H2O + YCR017C_GPI_G6_M9 => 5 D-mannose + YCR017C_GPI_G6_M8  (endoplasmic reticulum)

2512. YCR017C_GPI_G6_M8_COPII_GPI_ERGL1C_sec_Sec12p_Sar1p_Sec23p_Sec24p_Emp24p_Erp1p_Erp2p_Erv25p_Bos1p_Bet1p_complex Pre budding complex forming for GPI-anchored proteins
   H2O + GTP + YCR017C_GPI_G6_M8 => H+ + phosphate + GDP + YCR017C_GPI_G6_M8_GPI_G1_COP  (endoplasmic reticulum)

2513. YCR017C GPI G6 M9 ERAD misfold sec Kar2p complex
   24 H2O + 24 ATP + YCR017C_GPI_G6_M9 => 24 H+ + 24 phosphate + 24 ADP + YCR017C_GPI_G6_M9_misf  (endoplasmic reticulum)

2514. YCR017C GPI G6 M9 ERAD2B
   YCR017C_GPI_G6_M9_misf => YCR017C_GPI_G6_M9_misf_G1  (endoplasmic reticulum)

2515. YCR017C_GPI_G6_M9_ER demanosylation_s_ERAD3A_sec_Mns1p_complex
   5 H2O + YCR017C_GPI_G6_M9_misf_G1 => 5 D-mannose + YCR017C_GPI_G6_M9_misf_G2  (endoplasmic reticulum)

2516. YCR017C_GPI_G6_M9_ERNG_FL_NG_Htm1p_Pdi1P complex ER demanosylation
   5 H2O + YCR017C_GPI_G6_M9_misf_G2 => 5 D-mannose + YCR017C_GPI_G6_M9_misf_G3  (endoplasmic reticulum)

2517. YCR017C GPI G6 M9 GPImisfoldII
   H2O + YCR017C_GPI_G6_M9_misf_G3 => 6-O-2-O-alpha-D-mannosyl-(1-2)-{alpha-D-mannosyl-2-O-((2-aminoethyl)phosphoryl)-(1-2)-alpha-D-mannosyl-(1-6)-2-O-((2-aminoethyl)phosphoryl)-alpha-D-mannosyl-(1-4)-alpha-D-glucosaminyl}-O-inositol-P-ceramide C (C26) + YCR017C_GPI_G6_M9_misf_G4  (endoplasmic reticulum)

2518. YDR331W_DSB_GPI_GPI transfer using sugar and lipid dispatched from misfolded GPI protein_GPIR_complex
   6-O-2-O-alpha-D-mannosyl-(1-2)-{alpha-D-mannosyl-2-O-((2-aminoethyl)phosphoryl)-(1-2)-alpha-D-mannosyl-(1-6)-2-O-((2-aminoethyl)phosphoryl)-alpha-D-mannosyl-(1-4)-alpha-D-glucosaminyl}-O-inositol-P-ceramide C (C26) + YDR331W_DSB => H2O + YDR331W_DSB_GPI_G6  (endoplasmic reticulum)

2519. YDR331W_DSB_GPI_G6_ERNG_NG_OSTC_complex ER N-glycosylation
   2 Glucose(3)Mannose(9)GlucoseNAc(2)-PP-dolichol + YDR331W_DSB_GPI_G6 => 2 dolichyl phosphate + YDR331W_DSB_GPI_G6_G3M9  (endoplasmic reticulum)

2520. YDR331W_DSB_GPI_G6_ERNG_FLI_NG_Cwh41p_complex ER Glycan trimming I
   2 H2O + YDR331W_DSB_GPI_G6_G3M9 => 2 D-glucose + YDR331W_DSB_GPI_G6_G2M9  (endoplasmic reticulum)

2521. YDR331W_DSB_GPI_G6_ERNG_FLII_NG_Rot2p_complex ER Glycan trimming II
   2 H2O + YDR331W_DSB_GPI_G6_G2M9 => 2 D-glucose + YDR331W_DSB_GPI_G6_G1M9  (endoplasmic reticulum)

2522. YDR331W_DSB_GPI_G6_ERNG_FLIII_NG_Rot2p_complex ER Glycan trimming III
   2 H2O + YDR331W_DSB_GPI_G6_G1M9 => 2 D-glucose + YDR331W_DSB_GPI_G6_M9  (endoplasmic reticulum)

2523. YDR331W_DSB_GPI_G6_ERNG_FLIV_NG_Mns1p_complex ER demanosylation I
   2 H2O + YDR331W_DSB_GPI_G6_M9 => 2 D-mannose + YDR331W_DSB_GPI_G6_M8  (endoplasmic reticulum)

2524. YDR331W_DSB_GPI_G6_M8_COPII_GPI_ERGL1C_sec_Sec12p_Sar1p_Sec23p_Sec24p_Emp24p_Erp1p_Erp2p_Erv25p_Bos1p_Bet1p_complex Pre budding complex forming for GPI-anchored proteins
   H2O + GTP + YDR331W_DSB_GPI_G6_M8 => H+ + phosphate + GDP + YDR331W_DSB_GPI_G6_M8_GPI_G1_COP  (endoplasmic reticulum)

2525. YDR331W DSB GPI G6 M9 ERAD misfold sec Kar2p complex
   10 H2O + 10 ATP + YDR331W_DSB_GPI_G6_M9 => 10 H+ + 10 phosphate + 10 ADP + YDR331W_DSB_GPI_G6_M9_misf  (endoplasmic reticulum)

2526. YDR331W DSB GPI G6 M9 ERAD2A sec Pdi1p complex
   2 glutathione + YDR331W_DSB_GPI_G6_M9_misf => 2 H+ + glutathione disulfide + YDR331W_DSB_GPI_G6_M9_misf_G1  (endoplasmic reticulum)

2527. YDR331W_DSB_GPI_G6_M9_ER demanosylation_s_ERAD3A_sec_Mns1p_complex
   2 H2O + YDR331W_DSB_GPI_G6_M9_misf_G1 => 2 D-mannose + YDR331W_DSB_GPI_G6_M9_misf_G2  (endoplasmic reticulum)

2528. YDR331W_DSB_GPI_G6_M9_ERNG_FL_NG_Htm1p_Pdi1P complex ER demanosylation
   2 H2O + YDR331W_DSB_GPI_G6_M9_misf_G2 => 2 D-mannose + YDR331W_DSB_GPI_G6_M9_misf_G3  (endoplasmic reticulum)

2529. YDR331W DSB GPI G6 M9 GPImisfoldII
   H2O + YDR331W_DSB_GPI_G6_M9_misf_G3 => 6-O-2-O-alpha-D-mannosyl-(1-2)-{alpha-D-mannosyl-2-O-((2-aminoethyl)phosphoryl)-(1-2)-alpha-D-mannosyl-(1-6)-2-O-((2-aminoethyl)phosphoryl)-alpha-D-mannosyl-(1-4)-alpha-D-glucosaminyl}-O-inositol-P-ceramide C (C26) + YDR331W_DSB_GPI_G6_M9_misf_G4  (endoplasmic reticulum)

2530. YDR434W_GPI_GPI transfer using sugar and lipid dispatched from misfolded GPI protein_GPIR_complex
   6-O-2-O-alpha-D-mannosyl-(1-2)-{alpha-D-mannosyl-2-O-((2-aminoethyl)phosphoryl)-(1-2)-alpha-D-mannosyl-(1-6)-2-O-((2-aminoethyl)phosphoryl)-alpha-D-mannosyl-(1-4)-alpha-D-glucosaminyl}-O-inositol-P-ceramide C (C26) + YDR434W => H2O + YDR434W_GPI_G6  (endoplasmic reticulum)

2531. YDR434W_GPI_G6_ERNG_NG_OSTC_complex ER N-glycosylation
   5 Glucose(3)Mannose(9)GlucoseNAc(2)-PP-dolichol + YDR434W_GPI_G6 => 5 dolichyl phosphate + YDR434W_GPI_G6_G3M9  (endoplasmic reticulum)

2532. YDR434W_GPI_G6_ERNG_FLI_NG_Cwh41p_complex ER Glycan trimming I
   5 H2O + YDR434W_GPI_G6_G3M9 => 5 D-glucose + YDR434W_GPI_G6_G2M9  (endoplasmic reticulum)

2533. YDR434W_GPI_G6_ERNG_FLII_NG_Rot2p_complex ER Glycan trimming II
   5 H2O + YDR434W_GPI_G6_G2M9 => 5 D-glucose + YDR434W_GPI_G6_G1M9  (endoplasmic reticulum)

2534. YDR434W_GPI_G6_ERNG_FLIII_NG_Rot2p_complex ER Glycan trimming III
   5 H2O + YDR434W_GPI_G6_G1M9 => 5 D-glucose + YDR434W_GPI_G6_M9  (endoplasmic reticulum)

2535. YDR434W_GPI_G6_ERNG_FLIV_NG_Mns1p_complex ER demanosylation I
   5 H2O + YDR434W_GPI_G6_M9 => 5 D-mannose + YDR434W_GPI_G6_M8  (endoplasmic reticulum)

2536. YDR434W_GPI_G6_M8_COPII_GPI_ERGL1C_sec_Sec12p_Sar1p_Sec23p_Sec24p_Emp24p_Erp1p_Erp2p_Erv25p_Bos1p_Bet1p_complex Pre budding complex forming for GPI-anchored proteins
   H2O + GTP + YDR434W_GPI_G6_M8 => H+ + phosphate + GDP + YDR434W_GPI_G6_M8_GPI_G1_COP  (endoplasmic reticulum)

2537. YDR434W GPI G6 M9 ERAD misfold sec Kar2p complex
   13 H2O + 13 ATP + YDR434W_GPI_G6_M9 => 13 H+ + 13 phosphate + 13 ADP + YDR434W_GPI_G6_M9_misf  (endoplasmic reticulum)

2538. YDR434W GPI G6 M9 ERAD2B
   YDR434W_GPI_G6_M9_misf => YDR434W_GPI_G6_M9_misf_G1  (endoplasmic reticulum)

2539. YDR434W_GPI_G6_M9_ER demanosylation_s_ERAD3A_sec_Mns1p_complex
   5 H2O + YDR434W_GPI_G6_M9_misf_G1 => 5 D-mannose + YDR434W_GPI_G6_M9_misf_G2  (endoplasmic reticulum)

2540. YDR434W_GPI_G6_M9_ERNG_FL_NG_Htm1p_Pdi1P complex ER demanosylation
   5 H2O + YDR434W_GPI_G6_M9_misf_G2 => 5 D-mannose + YDR434W_GPI_G6_M9_misf_G3  (endoplasmic reticulum)

2541. YDR434W GPI G6 M9 GPImisfoldII
   H2O + YDR434W_GPI_G6_M9_misf_G3 => 6-O-2-O-alpha-D-mannosyl-(1-2)-{alpha-D-mannosyl-2-O-((2-aminoethyl)phosphoryl)-(1-2)-alpha-D-mannosyl-(1-6)-2-O-((2-aminoethyl)phosphoryl)-alpha-D-mannosyl-(1-4)-alpha-D-glucosaminyl}-O-inositol-P-ceramide C (C26) + YDR434W_GPI_G6_M9_misf_G4  (endoplasmic reticulum)

2542. YFL025C_GPI_GPI transfer using sugar and lipid dispatched from misfolded GPI protein_GPIR_complex
   6-O-2-O-alpha-D-mannosyl-(1-2)-{alpha-D-mannosyl-2-O-((2-aminoethyl)phosphoryl)-(1-2)-alpha-D-mannosyl-(1-6)-2-O-((2-aminoethyl)phosphoryl)-alpha-D-mannosyl-(1-4)-alpha-D-glucosaminyl}-O-inositol-P-ceramide C (C26) + YFL025C => H2O + YFL025C_GPI_G6  (endoplasmic reticulum)

2543. YFL025C_GPI_G6_ERNG_NG_OSTC_complex ER N-glycosylation
   11 Glucose(3)Mannose(9)GlucoseNAc(2)-PP-dolichol + YFL025C_GPI_G6 => 11 dolichyl phosphate + YFL025C_GPI_G6_G3M9  (endoplasmic reticulum)

2544. YFL025C_GPI_G6_ERNG_FLI_NG_Cwh41p_complex ER Glycan trimming I
   11 H2O + YFL025C_GPI_G6_G3M9 => 11 D-glucose + YFL025C_GPI_G6_G2M9  (endoplasmic reticulum)

2545. YFL025C_GPI_G6_ERNG_FLII_NG_Rot2p_complex ER Glycan trimming II
   11 H2O + YFL025C_GPI_G6_G2M9 => 11 D-glucose + YFL025C_GPI_G6_G1M9  (endoplasmic reticulum)

2546. YFL025C_GPI_G6_ERNG_FLIII_NG_Rot2p_complex ER Glycan trimming III
   11 H2O + YFL025C_GPI_G6_G1M9 => 11 D-glucose + YFL025C_GPI_G6_M9  (endoplasmic reticulum)

2547. YFL025C_GPI_G6_ERNG_FLIV_NG_Mns1p_complex ER demanosylation I
   11 H2O + YFL025C_GPI_G6_M9 => 11 D-mannose + YFL025C_GPI_G6_M8  (endoplasmic reticulum)

2548. YFL025C_GPI_G6_M8_COPII_GPI_ERGL1C_sec_Sec12p_Sar1p_Sec23p_Sec24p_Emp24p_Erp1p_Erp2p_Erv25p_Bos1p_Bet1p_complex Pre budding complex forming for GPI-anchored proteins
   H2O + GTP + YFL025C_GPI_G6_M8 => H+ + phosphate + GDP + YFL025C_GPI_G6_M8_GPI_G1_COP  (endoplasmic reticulum)

2549. YFL025C GPI G6 M9 ERAD misfold sec Kar2p complex
   26 H2O + 26 ATP + YFL025C_GPI_G6_M9 => 26 H+ + 26 phosphate + 26 ADP + YFL025C_GPI_G6_M9_misf  (endoplasmic reticulum)

2550. YFL025C GPI G6 M9 ERAD2B
   YFL025C_GPI_G6_M9_misf => YFL025C_GPI_G6_M9_misf_G1  (endoplasmic reticulum)

2551. YFL025C_GPI_G6_M9_ER demanosylation_s_ERAD3A_sec_Mns1p_complex
   11 H2O + YFL025C_GPI_G6_M9_misf_G1 => 11 D-mannose + YFL025C_GPI_G6_M9_misf_G2  (endoplasmic reticulum)

2552. YFL025C_GPI_G6_M9_ERNG_FL_NG_Htm1p_Pdi1P complex ER demanosylation
   11 H2O + YFL025C_GPI_G6_M9_misf_G2 => 11 D-mannose + YFL025C_GPI_G6_M9_misf_G3  (endoplasmic reticulum)

2553. YFL025C GPI G6 M9 GPImisfoldII
   H2O + YFL025C_GPI_G6_M9_misf_G3 => 6-O-2-O-alpha-D-mannosyl-(1-2)-{alpha-D-mannosyl-2-O-((2-aminoethyl)phosphoryl)-(1-2)-alpha-D-mannosyl-(1-6)-2-O-((2-aminoethyl)phosphoryl)-alpha-D-mannosyl-(1-4)-alpha-D-glucosaminyl}-O-inositol-P-ceramide C (C26) + YFL025C_GPI_G6_M9_misf_G4  (endoplasmic reticulum)

2554. YHR188C_DSB_GPI_GPI transfer using sugar and lipid dispatched from misfolded GPI protein_GPIR_complex
   6-O-2-O-alpha-D-mannosyl-(1-2)-{alpha-D-mannosyl-2-O-((2-aminoethyl)phosphoryl)-(1-2)-alpha-D-mannosyl-(1-6)-2-O-((2-aminoethyl)phosphoryl)-alpha-D-mannosyl-(1-4)-alpha-D-glucosaminyl}-O-inositol-P-ceramide C (C26) + YHR188C_DSB => H2O + YHR188C_DSB_GPI_G6  (endoplasmic reticulum)

2555. YHR188C_DSB_GPI_G6_ERNG_NG_OSTC_complex ER N-glycosylation
   Glucose(3)Mannose(9)GlucoseNAc(2)-PP-dolichol + YHR188C_DSB_GPI_G6 => dolichyl phosphate + YHR188C_DSB_GPI_G6_G3M9  (endoplasmic reticulum)

2556. YHR188C_DSB_GPI_G6_ERNG_FLI_NG_Cwh41p_complex ER Glycan trimming I
   H2O + YHR188C_DSB_GPI_G6_G3M9 => D-glucose + YHR188C_DSB_GPI_G6_G2M9  (endoplasmic reticulum)

2557. YHR188C_DSB_GPI_G6_ERNG_FLII_NG_Rot2p_complex ER Glycan trimming II
   H2O + YHR188C_DSB_GPI_G6_G2M9 => D-glucose + YHR188C_DSB_GPI_G6_G1M9  (endoplasmic reticulum)

2558. YHR188C_DSB_GPI_G6_ERNG_FLIII_NG_Rot2p_complex ER Glycan trimming III
   H2O + YHR188C_DSB_GPI_G6_G1M9 => D-glucose + YHR188C_DSB_GPI_G6_M9  (endoplasmic reticulum)

2559. YHR188C_DSB_GPI_G6_ERNG_FLIV_NG_Mns1p_complex ER demanosylation I
   H2O + YHR188C_DSB_GPI_G6_M9 => D-mannose + YHR188C_DSB_GPI_G6_M8  (endoplasmic reticulum)

2560. YHR188C_DSB_GPI_G6_M8_COPII_GPI_ERGL1C_sec_Sec12p_Sar1p_Sec23p_Sec24p_Emp24p_Erp1p_Erp2p_Erv25p_Bos1p_Bet1p_complex Pre budding complex forming for GPI-anchored proteins
   H2O + GTP + YHR188C_DSB_GPI_G6_M8 => H+ + phosphate + GDP + YHR188C_DSB_GPI_G6_M8_GPI_G1_COP  (endoplasmic reticulum)

2561. YHR188C DSB GPI G6 M9 ERAD misfold sec Kar2p complex
   15 H2O + 15 ATP + YHR188C_DSB_GPI_G6_M9 => 15 H+ + 15 phosphate + 15 ADP + YHR188C_DSB_GPI_G6_M9_misf  (endoplasmic reticulum)

2562. YHR188C DSB GPI G6 M9 ERAD2A sec Pdi1p complex
   2 glutathione + YHR188C_DSB_GPI_G6_M9_misf => 2 H+ + glutathione disulfide + YHR188C_DSB_GPI_G6_M9_misf_G1  (endoplasmic reticulum)

2563. YHR188C_DSB_GPI_G6_M9_ER demanosylation_s_ERAD3A_sec_Mns1p_complex
   H2O + YHR188C_DSB_GPI_G6_M9_misf_G1 => D-mannose + YHR188C_DSB_GPI_G6_M9_misf_G2  (endoplasmic reticulum)

2564. YHR188C_DSB_GPI_G6_M9_ERNG_FL_NG_Htm1p_Pdi1P complex ER demanosylation
   H2O + YHR188C_DSB_GPI_G6_M9_misf_G2 => D-mannose + YHR188C_DSB_GPI_G6_M9_misf_G3  (endoplasmic reticulum)

2565. YHR188C DSB GPI G6 M9 GPImisfoldII
   H2O + YHR188C_DSB_GPI_G6_M9_misf_G3 => 6-O-2-O-alpha-D-mannosyl-(1-2)-{alpha-D-mannosyl-2-O-((2-aminoethyl)phosphoryl)-(1-2)-alpha-D-mannosyl-(1-6)-2-O-((2-aminoethyl)phosphoryl)-alpha-D-mannosyl-(1-4)-alpha-D-glucosaminyl}-O-inositol-P-ceramide C (C26) + YHR188C_DSB_GPI_G6_M9_misf_G4  (endoplasmic reticulum)

2566. YLR088W_GPI_GPI transfer using sugar and lipid dispatched from misfolded GPI protein_GPIR_complex
   6-O-2-O-alpha-D-mannosyl-(1-2)-{alpha-D-mannosyl-2-O-((2-aminoethyl)phosphoryl)-(1-2)-alpha-D-mannosyl-(1-6)-2-O-((2-aminoethyl)phosphoryl)-alpha-D-mannosyl-(1-4)-alpha-D-glucosaminyl}-O-inositol-P-ceramide C (C26) + YLR088W => H2O + YLR088W_GPI_G6  (endoplasmic reticulum)

2567. YLR088W_GPI_G6_ERNG_NG_OSTC_complex ER N-glycosylation
   Glucose(3)Mannose(9)GlucoseNAc(2)-PP-dolichol + YLR088W_GPI_G6 => dolichyl phosphate + YLR088W_GPI_G6_G3M9  (endoplasmic reticulum)

2568. YLR088W_GPI_G6_ERNG_FLI_NG_Cwh41p_complex ER Glycan trimming I
   H2O + YLR088W_GPI_G6_G3M9 => D-glucose + YLR088W_GPI_G6_G2M9  (endoplasmic reticulum)

2569. YLR088W_GPI_G6_ERNG_FLII_NG_Rot2p_complex ER Glycan trimming II
   H2O + YLR088W_GPI_G6_G2M9 => D-glucose + YLR088W_GPI_G6_G1M9  (endoplasmic reticulum)

2570. YLR088W_GPI_G6_ERNG_FLIII_NG_Rot2p_complex ER Glycan trimming III
   H2O + YLR088W_GPI_G6_G1M9 => D-glucose + YLR088W_GPI_G6_M9  (endoplasmic reticulum)

2571. YLR088W_GPI_G6_ERNG_FLIV_NG_Mns1p_complex ER demanosylation I
   H2O + YLR088W_GPI_G6_M9 => D-mannose + YLR088W_GPI_G6_M8  (endoplasmic reticulum)

2572. YLR088W_GPI_G6_M8_COPII_GPI_ERGL1C_sec_Sec12p_Sar1p_Sec23p_Sec24p_Emp24p_Erp1p_Erp2p_Erv25p_Bos1p_Bet1p_complex Pre budding complex forming for GPI-anchored proteins
   H2O + GTP + YLR088W_GPI_G6_M8 => H+ + phosphate + GDP + YLR088W_GPI_G6_M8_GPI_G1_COP  (endoplasmic reticulum)